N-acetyl-D-galactosamine degradation in Nostoc punctiforme
Subsystem of Nostoc-punctiforme (paromita98/RECONSTRUCTION-OF-GENOME-SCALE-METABOLIC-MODEL), a genome-scale metabolic model of Nostoc punctiforme. It holds 5 reactions and 1 gene.

- H2O + N-Acetyl-D-glucosamine 6-phosphate => Acetate + D-Glucosamine phosphate in the cytosol. N-Acetyl-D-glucosamine-6-phosphate amidohydrolase (EC 3.5.1.25, 3.5.1.80), no gene assigned.
- H2O + N-Acetyl-D-galactosamine 6-phosphate <=> Acetate + D-Galactosamine 6-phosphate in the cytosol. N-Acetyl-D-galactosamine 6-phosphate amidohydrolase (EC 3.5.1.25, 3.5.1.80), no gene assigned.
- H2O + D-Galactosamine 6-phosphate => H+ + NH3 + D-Tagatose 6-phosphate in the cytosol. rxn11877 (EC 5.3.1.-), no gene assigned.
- ATP + D-Tagatose 6-phosphate => H+ + ADP + D-Tagatose 1,6-biphosphate in the cytosol. ATP:D-tagatose-6-phosphate 1-phosphotransferase (EC 2.7.1.11), encoded by NC_010628_1_584305_583232.
- D-Tagatose 1,6-biphosphate <=> Glycerone-phosphate + Glyceraldehyde3-phosphate in the cytosol. D-tagatose 1,6-bisphosphate D-glyceraldehyde-3-phosphate-lyase (glycerone-phosphate-forming) (EC 4.1.2.40), no gene assigned.